One subsystem of Path2Models BMID000000140927, a genome-scale metabolic model of Streptococcus pyogenes serotype M2 (strain MGAS10270): 15 reactions and 18 genes.
The model assigns no subsystems; reactions are grouped by the KEGG pathway of their KEGG reaction, so a group may be only a fragment of its pathway. Arrows are two-way because the pipeline did not curate directions.

- H2O + 4-nitrophenyl phosphate ⇌ H(+) + 4-nitrophenolate + phosphate in the intracellular. 4-Nitrophenyl phosphate phosphohydrolase (EC 3.1.3.1, 3.1.3.2, 3.1.3.41), encoded by MGAS10270_Spy0951 or MGAS10270_Spy1671 or MGAS10270_Spy0884.
- boric acid + phenol ⇌ phenylboronic acid + dioxygen in the intracellular. R07697 (EC 1.14.-.-), encoded by MGAS10270_Spy1046.
- 3 H(+) + 2-hydroxy-4-nitrophenolate + dioxygen ⇌ nitrite + H2O + benzene-1,2,4-triol in the intracellular. R05265 (EC 1.14.-.-), encoded by MGAS10270_Spy1046.
- H(+) + dioxygen + nitrobenzene ⇌ nitrite + catechol in the intracellular. nitrobenzene 1,2-dioxygenase (EC 1.14.-.-), encoded by MGAS10270_Spy1046.
- dioxygen + aniline ⇌ NH4(+) + catechol in the intracellular. aniline dioxygenase (EC 1.14.-.-), encoded by MGAS10270_Spy1046.
- H2O + benzamide ⇌ NH4(+) + benzoate in the intracellular. Acylamide aminohydrolase (EC 3.5.1.13, 3.5.1.4, 3.5.5.1), encoded by MGAS10270_Spy0763.
- H2O + Benzoyl phosphate ⇌ 2 H(+) + benzoate + phosphate in the intracellular. Benzoyl phosphate phosphohydrolase (EC 3.6.1.7), encoded by MGAS10270_Spy0292.
- CoA + 3-hydroxy-5- oxohexanoyl-CoA ⇌ acetyl-CoA(4-) + (S)-3-hydroxybutanoyl-CoA(4-) in the intracellular. R07833 (EC 2.3.1.-), encoded by MGAS10270_Spy0980 or MGAS10270_Spy1289 or MGAS10270_Spy1375 or MGAS10270_Spy1542 or MGAS10270_Spy1768 or MGAS10270_Spy1858.
- H2O + crotonoyl-CoA(4-) ⇌ (S)-3-hydroxybutanoyl-CoA(4-) in the intracellular. (S)-3-Hydroxybutanoyl-CoA hydro-lyase (EC 4.2.1.-, 4.2.1.116, 4.2.1.17, 4.2.1.55), no gene assigned.
- acetate + 3-hydroxy-5- oxohexanoyl-CoA ⇌ acetyl-CoA(4-) + 3-hydroxy-5-oxohexanoate in the intracellular. 3-hydroxy-5-oxohexanoyl-CoA:acetate CoA-transferase (EC 2.8.3.-, 2.8.3.8), encoded by MGAS10270_Spy0122 or MGAS10270_Spy0123 or MGAS10270_Spy1462 or MGAS10270_Spy1463.
- H2O + Dihydrophloroglucinol ⇌ H(+) + 3-hydroxy-5-oxohexanoate in the intracellular. R07831 (EC 3.7.1.-), no gene assigned.
- H2O + 4-sulfomuconolactone ⇌ H(+) + maleylacetate + HSO(3)(-) in the intracellular. R05420 (EC 3.1.1.-, 3.1.1.92), encoded by MGAS10270_Spy1125 or MGAS10270_Spy1528.
- H(+) + gallate ⇌ CO(2) + pyrogallol in the intracellular. Gallate carboxy-lyase (EC 4.1.1.59), no gene assigned.
- pyrogallol + 1,2,3,5-tetrahydroxybenzene ⇌ phloroglucinol + 1,2,3,5-tetrahydroxybenzene in the intracellular. 1,2,3,5-Tetrahydroxybenzene:1,2,3-trihydroxybenzene hydroxytransferase (EC 1.97.1.2), no gene assigned.
- H(+) + phloroglucinol + NADPH ⇌ Dihydrophloroglucinol + NADP(+) in the intracellular. dihydrophloroglucinol:NADP+ oxidoreductase (EC 1.3.1.57), no gene assigned.

Subsystem: Aminobenzoate degradation